Cell wall biosynthesis in Escherichia coli 536
Subsystem of AGORA2 Escherichia coli 536, a genome-scale metabolic model of Escherichia coli 536, version 2.01. It holds 39 reactions and 36 genes.

- CMP + 2 proton + Plasmenylethanolamine ⇌ 1-Alkenyl-2-acylglycerol + CDP-ethanolamine(1-) in the cytosol. R07384, encoded by WP_000964131.1 or ECP_RS00460.
- Ethanolamine → Acetaldehyde + Ammonium in the cytosol. Ethanolamine ammonia-lyase (EC 4.3.1.7), encoded by (ECP_RS12560 or WP_000769961.1) or (ECP_RS12555 or WP_000372316.1) or (ECP_RS05710 or WP_000423742.1).
- Ethanolamine + hydrogenphosphate → (2-Aminoethyl)phosphonate + Hydrogen peroxide in the cytosol. Ethanolamine phosphorylase (EC 4.99.1.-), encoded by ECP_RS17640.
- Acetyl-CoA + D-Glucosamine 1-phosphate → N-Acetyl-D-glucosamine 1-phosphate + Coenzyme A + proton in the cytosol. glucosamine-1-phosphate N-acetyltransferase (EC 2.3.1.157), encoded by 362663.9.3974_5_4.peg.
- ATP + Ammonium + Undecaprenyl-diphospho-N-acetylmuramoyl-(N-acetylglucosamine)-L-alanyl-D-glutamyl-L-lysyl-D-alanyl-D-alanine → ADP + proton + hydrogenphosphate + Undecaprenyl-diphospho-N-acetylmuramoyl-(N-acetylglucosamine)-L-alanyl-D-glutaminyl-L-lysyl-D-alanyl-D-alanine in the cytosol. glutamine synthetase (uaaAgld) (EC 6.3.1.2), encoded by ECP_RS20765.
- 3-hydroxyadipyl-CoA + Nicotinamide adenine dinucleotide → 2 proton + Nicotinamide adenine dinucleotide - reduced + 3-Oxoadipyl-CoA in the cytosol. 3-hydroxybutyryl-CoA dehydrogenase (EC 1.1.1.157), no gene assigned.
- Glycerol 3-phosphate + fa6coa,Iso-C16:0 CoA Isohexadecanoyl-CoA ⇌ 1-hexadecanoyl-sn-glycerol 3-phosphate + Coenzyme A in the cytosol. Hexadecanoyl(palmitoyl)-glycerol-3-phosphate O-acyltransferase, encoded by WP_001272796.1 or (ECP_RS16070 and ECP_RS05500).
- D-Glucosamine 1-phosphate ⇌ D-Glucosamine 6-phosphate in the cytosol. phosphoglucosamine mutase (EC 5.4.2.10), encoded by 362663.9.3305_3.peg.
- Glycerol 3-phosphate + Stearoyl-CoA (n-C18:0CoA) → 1-octadecanoyl-sn-glycerol 3-phosphate + Coenzyme A in the cytosol. Stearoyl-glycerol-3-phosphate O-acyltransferase, encoded by WP_001272796.1 or (ECP_RS05500 and ECP_RS16070).
- Glycerol 3-phosphate + Tetradecanoyl-CoA (n-C14:0CoA) ⇌ 1-tetradecanoyl-sn-glycerol 3-phosphate + Coenzyme A in the cytosol. Tetradecanoyl-CoA(myristoyl)-glycerol-3-phosphate O-acyltransferase, encoded by WP_001272796.1 or (ECP_RS16070 and ECP_RS05500).
- dTDP-4-dehydro-6-deoxy-alpha-D-glucose(2-) + L-glutamate → 2-Oxoglutarate + dTDP-4-amino-4,6-dideoxy-D-galactose in the cytosol. dTDP-4-amino-4,6-dideoxy-D-glucose transaminase (EC 2.6.1.59), encoded by ECP_RS20255.
- Acetyl-CoA + dTDP-4-amino-4,6-dideoxy-D-galactose → Coenzyme A + dTDP-4-acetamido-4,6-dideoxy-D-galactose + proton in the cytosol. dTDP-4-amino-4,6-dideoxy-D-glucose acetyltransferase (EC 2.3.1.210), encoded by ECP_RS20250.
- dTDP-4-dehydro-6-deoxy-alpha-D-glucose(2-) → dTDP-4-dehydro-6-deoxy-L-mannose(2-) in the cytosol. DTDP-4-Dehydrorhamnose 3, 5-Epimerase (EC 5.1.3.13), no gene assigned.
- Myristoyllipoteichoic acid (n=24), linked, unsubstituted + 24 UDP-N-acetyl-alpha-D-glucosamine(2-) ⇌ 24 proton + Myristoyllipoteichoic acid (n=24), linked, N-acetyl-D-glucosamine + 24 UDP in the cytosol. myristoyl-lipoteichoic acid synthesis (n=24), linked, N-acetylglucosamine substituted (EC 2.7.8.-), encoded by ECP_RS20220.
- Palmitoyllipoteichoic acid (n=24), linked, unsubstituted + 24 UDP-N-acetyl-alpha-D-glucosamine(2-) ⇌ 24 proton + Palmitoyllipoteichoic acid (n=24), linked, N-acetyl-D-glucosamine + 24 UDP in the cytosol. palmitoyl-lipoteichoic acid synthesis (n=24), linked, N-acetylglucosamine substituted (EC 2.7.8.-), encoded by ECP_RS20220.
- Stearoyllipoteichoic acid (n=24), linked, unsubstituted + 24 UDP-N-acetyl-alpha-D-glucosamine(2-) ⇌ 24 proton + Stearoyllipoteichoic acid (n=24), linked, N-acetyl-D-glucosamine + 24 UDP in the cytosol. stearoyl-lipoteichoic acid synthesis (n=24), linked, N-acetylglucosamine substituted (EC 2.7.8.-), encoded by ECP_RS20220.
- Anteisopentadecanoyllipoteichoic acid (n=24), linked, unsubstituted + 24 UDP-N-acetyl-alpha-D-glucosamine(2-) ⇌ Anteisopentadecanoyllipoteichoic acid (n=24), linked, N-acetyl-D-glucosamine + 24 proton + 24 UDP in the cytosol. anteisopentadecanoyl-lipoteichoic acid synthesis (n=24), linked, N-acetylglucosamine substituted (EC 2.7.8.-), encoded by ECP_RS20220.
- Anteisoheptadecanoyllipoteichoic acid (n=24), linked, unsubstituted + 24 UDP-N-acetyl-alpha-D-glucosamine(2-) ⇌ Anteisoheptadecanoyllipoteichoic acid (n=24), linked, N-acetyl-D-glucosamine + 24 proton + 24 UDP in the cytosol. anteisoheptadecanoyl-lipoteichoic acid synthesis (n=24), linked, N-acetylglucosamine substituted (EC 2.7.8.-), encoded by ECP_RS20220.
- Isotetradecanoyllipoteichoic acid (n=24), linked, unsubstituted + 24 UDP-N-acetyl-alpha-D-glucosamine(2-) ⇌ 24 proton + Isotetradecanoyllipoteichoic acid (n=24), linked, N-acetyl-D-glucosamine + 24 UDP in the cytosol. isotetradecanoyl-lipoteichoic acid synthesis (n=24), linked, N-acetylglucosamine substituted (EC 2.7.8.-), encoded by ECP_RS20220.
- Isopentadecanoyllipoteichoic acid (n=24), linked, unsubstituted + 24 UDP-N-acetyl-alpha-D-glucosamine(2-) ⇌ 24 proton + Isopentadecanoyllipoteichoic acid (n=24), linked, N-acetyl-D-glucosamine + 24 UDP in the cytosol. isopentadecanoyl-lipoteichoic acid synthesis (n=24), linked, N-acetylglucosamine substituted (EC 2.7.8.-), encoded by ECP_RS20220.
- Isohexadecanoyllipoteichoic acid (n=24), linked, unsubstituted + 24 UDP-N-acetyl-alpha-D-glucosamine(2-) ⇌ 24 proton + Isohexadecanoyllipoteichoic acid (n=24), linked, N-acetyl-D-glucosamine + 24 UDP in the cytosol. isohexadecanoyl-lipoteichoic acid synthesis (n=24), linked, N-acetylglucosamine substituted (EC 2.7.8.-), encoded by ECP_RS20220.
- Isoheptadecanoyllipoteichoic acid (n=24), linked, unsubstituted + 24 UDP-N-acetyl-alpha-D-glucosamine(2-) ⇌ 24 proton + Isoheptadecanoyllipoteichoic acid (n=24), linked, N-acetyl-D-glucosamine + 24 UDP in the cytosol. isoheptadecanoyl-lipoteichoic acid synthesis (n=24), linked, N-acetylglucosamine substituted (EC 2.7.8.-), encoded by ECP_RS20220.
- proton + Nicotinamide adenine dinucleotide phosphate - reduced + UDP-N-acetyl-3-O-(1-carboxyvinyl)-D-glucosamine → Nicotinamide adenine dinucleotide phosphate + UDP-N-acetylmuramate in the cytosol. UDP-N-acetylenolpyruvoylglucosamine reductase (EC 1.1.1.158), encoded by ECP_RS21330 or WP_001016665.1.
- L-alanine + ATP + UDP-N-acetylmuramate → ADP + proton + hydrogenphosphate + UDP-N-acetylmuramoyl-L-alanine in the cytosol. UDP-N-acetylmuramoyl-L-alanine synthetase (EC 6.3.2.8), encoded by ECP_RS00480 or (WP_000030928.1 or WP_000919226.1).
- ATP + D-Glutamate + UDP-N-acetylmuramoyl-L-alanine → ADP + proton + hydrogenphosphate + UDP-N-acetylmuramoyl-L-alanyl-D-glutamate in the cytosol. UDP-N-acetylmuramoyl-L-alanyl-D-glutamate synthetase (EC 6.3.2.9), encoded by ECP_RS00465.
- ATP + L-lysine + UDP-N-acetylmuramoyl-L-alanyl-D-glutamate ⇌ ADP + proton + hydrogenphosphate + UDP-N-acetylmuramoyl-L-alanyl-alpha-D-glutamyl-L-lysine in the cytosol. UDP-N-acetylmuramoyl-L-alanyl-D-glutamate:L-lysine ligase, encoded by WP_001298273.1 or ECP_RS14830.
- meso-2,6-Diaminoheptanedioate + ATP + UDP-N-acetylmuramoyl-L-alanyl-D-glutamate → ADP + proton + hydrogenphosphate + UDP-N-acetylmuramoyl-L-alanyl-D-gamma-glutamyl-meso-2,6-diaminopimelate in the cytosol. UDP-N-acetylmuramoyl-L-alanyl-D-glutamyl-meso-2,6-diaminopimelate synthetase (EC 6.3.2.13), encoded by ECP_RS00450.
- D-Alanyl-D-alanine + ATP + UDP-N-acetylmuramoyl-L-alanyl-D-gamma-glutamyl-meso-2,6-diaminopimelate → ADP + proton + hydrogenphosphate + UDP-N-acetylmuramoyl-L-alanyl-D-glutamyl-meso-2,6-diaminopimeloyl-D-alanyl-D-alanine in the cytosol. UDP-N-acetylmuramoyl-L-alanyl-D-glutamyl-meso-2,6-diaminopimeloyl-D-alanyl-D-alanine synthetase (EC 6.3.2.15), no gene assigned.
- Undecaprenyl phosphate + UDP-N-acetylmuramoyl-L-alanyl-D-glutamyl-meso-2,6-diaminopimeloyl-D-alanyl-D-alanine → Undecaprenyl-diphospho-N-acetylmuramoyl-L-alanyl-D-glutamyl-meso-2,6-diaminopimeloyl-D-alanyl-D-alanine + UMP in the cytosol. phospho-N-acetylmuramoyl-pentapeptide-transferase (meso-2,6-diaminopimelate) (EC 2.7.8.13), encoded by WP_000964131.1 or ECP_RS00460.
- UDP-N-acetyl-alpha-D-glucosamine(2-) + Undecaprenyl-diphospho-N-acetylmuramoyl-L-alanyl-D-glutamyl-meso-2,6-diaminopimeloyl-D-alanyl-D-alanine → proton + Undecaprenyl-diphospho-N-acetylmuramoyl-(N-acetylglucosamine)-L-ala-D-glu-meso-2,6-diaminopimeloyl-D-ala-D-ala + UDP in the cytosol. UDP-N-acetylglucosamine-N-acetylmuramyl-(pentapeptide)pyrophosphoryl-undecaprenol N-acetylglucosamine transferase (EC 2.4.1.227), encoded by ECP_RS00475 or WP_000016564.1.
- ATP + Ammonium + Undecaprenyl-diphospho-N-acetylmuramoyl-(N-acetylglucosamine)-L-ala-D-glu-meso-2,6-diaminopimeloyl-D-ala-D-ala → ADP + proton + hydrogenphosphate + Undecaprenyl-diphospho-N-acetylmuramoyl-(N-acetylglucosamine)-L-alanyl-D-glutaminyl-meso-2,6-diaminopimeloyl-D-alanyl-D-alanine in the cytosol. glutamine synthetase (uaagmda) (EC 6.3.1.2), encoded by ECP_RS20765.
- Peptidoglycan polymer (n-1 subunits) + proton + Undecaprenyl-diphospho-N-acetylmuramoyl-(N-acetylglucosamine)-L-ala-D-glu-meso-2,6-diaminopimeloyl-D-ala-D-ala → Peptidoglycan polymer (n subunits) + Carbon dioxide + Undecaprenyl diphosphate in the cytosol. Peptidoglycan subunit synthesis, encoded by ECP_RS17750 or ECP_RS00800.
- Water + Undecaprenyl diphosphate → proton + hydrogenphosphate + Undecaprenyl phosphate in the cytosol. undecaprenyl-diphosphatase (EC 3.6.1.27), encoded by ECP_RS16060 or WP_000892317.1 or WP_001305111.1.
- UDP-N-acetyl-alpha-D-glucosamine(2-) + Undecaprenyl phosphate → UMP + Undecaprenyl diphospho N-acetyl-glucosamine in the cytosol. UDP-N-acetylglucosamine:undecaprenylphosphate N-acetylglucosamine -1-phosphate transferase (EC 2.7.8.33), encoded by ECP_RS20220.
- UDP-N-acetylmuramoyl-L-alanyl-gamma-D-glutamyl-L-lysyl-D-alanyl-D-alanine + Undecaprenyl phosphate → Undecaprenyl-diphospho-N-acetylmuramoyl-L-alanyl-gamma-D-glutamyl-L-lysyl-D-alanyl-D-alanine + UMP in the cytosol. phospho-N-acetylmuramoyl-pentapeptide-transferase (gamma-glutamate) (EC 2.7.8.13), encoded by WP_000964131.1 or ECP_RS00460.
- Undecaprenyl-diphospho-N-acetylmuramoyl-L-alanyl-gamma-D-glutamyl-L-lysyl-D-alanyl-D-alanine + UDP-N-acetyl-alpha-D-glucosamine(2-) → proton + Undecaprenyl-diphospho-N-acetylmuramoyl-(N-acetylglucosamine)-L-alanyl-gamma-D-glutamyl-L-lysyl-D-alanyl-D-alanine + UDP in the cytosol. UDP-N-acetylglucosamine-N-acetylmuramyl-(pentapeptide)pyrophosphoryl-undecaprenol N-acetylglucosamine transferase (EC 2.4.1.227), encoded by WP_000016564.1 or ECP_RS00475.
- ATP + Ammonium + Undecaprenyl-diphospho-N-acetylmuramoyl-(N-acetylglucosamine)-L-alanyl-gamma-D-glutamyl-L-lysyl-D-alanyl-D-alanine → ADP + proton + hydrogenphosphate + Undecaprenyl-diphospho-N-acetylmuramoyl-(N-acetylglucosamine)-L-alanyl-D-isoglutaminyl-L-lysyl-D-alanyl-D-alanine in the cytosol. glutamine synthetase (uaaGgla) (EC 6.3.1.2), encoded by ECP_RS20765.
- Farnesyl diphosphate + 8 Isopentenyl diphosphate → 8 Diphosphate + Undecaprenyl diphosphate in the cytosol. Undecaprenyl diphosphate synthase (EC 2.5.1.31), encoded by ECP_RS00915.
- 2-Octaprenyl-6-methoxy-1,4-benzoquinone + S-Adenosyl-L-methionine → 2-Octaprenyl-3-methyl-6-methoxy-1,4-benzoquinone + S-Adenosyl-L-homocysteine + proton in the cytosol. URFGTT (EC 2.1.1.-), encoded by 362663.9.4092_13.peg.

Genes: ECP_RS20220, WP_001298273.1, ECP_RS14830, WP_000964131.1, ECP_RS00460, ECP_RS12560, WP_000769961.1, ECP_RS12555, WP_000372316.1, ECP_RS05710, WP_000423742.1, ECP_RS17640, 362663.9.3974_5_4.peg, ECP_RS20765, WP_001272796.1, ECP_RS16070, ECP_RS05500, ECP_RS17750, ECP_RS00800, 362663.9.3305_3.peg, ECP_RS20250, ECP_RS20255, ECP_RS00450, WP_000016564.1, ECP_RS00475, ECP_RS00465, ECP_RS00480, WP_000030928.1, WP_000919226.1, ECP_RS21330, WP_001016665.1, ECP_RS16060, WP_000892317.1, WP_001305111.1, ECP_RS00915, 362663.9.4092_13.peg